Metabolic pathways - Epilithonimonas zeae (part 4 of 6)
KEGG pathway eze01100
Organism: Epilithonimonas zeae (Prokaryotes > Bacteria > Bacteroidota > Epilithonimonas)
Genes are placed on KEGG's reference pathway by orthology. The organism may not use every step.

C1-unit interconversion, prokaryotes (module M00140, partly present)
(2) 5,10-Methylenetetrahydrofolate <=> 5,10-Methenyltetrahydrofolate. 5,10-Methylenetetrahydrofolate + NADP+ <=> 5,10-Methenyltetrahydrofolate + NADPH (R01220, EC 1.5.1.5). Catalysed by methylenetetrahydrofolate dehydrogenase (NADP+) / methenyltetrahydrofolate cyclohydrolase: KI430_12700.
(3) 5,10-Methenyltetrahydrofolate <=> 10-Formyltetrahydrofolate. 5,10-Methenyltetrahydrofolate + H2O <=> 10-Formyltetrahydrofolate + H+ (R01655, EC 3.5.4.9). Catalysed by methylenetetrahydrofolate dehydrogenase (NADP+) / methenyltetrahydrofolate cyclohydrolase: KI430_12700.
(4) 10-Formyltetrahydrofolate <=> Tetrahydrofolate. Reaction R00943. No gene is listed for this step.

C4-dicarboxylic acid cycle, phosphoenolpyruvate carboxykinase type (module M00170, partly present)
(1) Phosphoenolpyruvate <=> Oxaloacetate. Orthophosphate + Oxaloacetate <=> H2O + Phosphoenolpyruvate + CO2 (R00345, EC 4.1.1.31). Catalysed by phosphoenolpyruvate carboxylase: KI430_01505.
(2) Oxaloacetate <=> L-Aspartate. L-Aspartate + 2-Oxoglutarate <=> Oxaloacetate + L-Glutamate (R00355, EC 2.6.1.1). Catalysed by aspartate aminotransferase: KI430_03455, KI430_04750, KI430_17225.
(3) L-Aspartate <=> Oxaloacetate. Reaction R00355 (KI430_03455, KI430_04750, KI430_17225), as in step 2 of module M00170.
(4) Oxaloacetate <=> Phosphoenolpyruvate. Reaction R00341 (pckA), as in step 1 of module M00003.

Isoleucine biosynthesis, pyruvate => 2-oxobutanoate (module M00535, partly present)
(1) Pyruvate <=> (R)-2-Methylmalate. Reaction R07399. No gene is listed for this step.
(2) (R)-2-Methylmalate <=> 2-Methylmaleate. (R)-2-Methylmalate <=> 2-Methylmaleate + H2O (R03896, EC 4.2.1.35). Catalysed by 3-isopropylmalate/(R)-2-methylmalate dehydratase large subunit: leuC; 3-isopropylmalate/(R)-2-methylmalate dehydratase small subunit: leuD.
(3) 2-Methylmaleate <=> D-erythro-3-Methylmalate. 2-Methylmaleate + H2O <=> D-erythro-3-Methylmalate (R03898, EC 4.2.1.35). Catalysed by 3-isopropylmalate/(R)-2-methylmalate dehydratase large subunit: leuC; 3-isopropylmalate/(R)-2-methylmalate dehydratase small subunit: leuD.
(4) D-erythro-3-Methylmalate <=> 2-Oxobutanoate. 2-Oxobutanoate + CO2 + NADH + H+ <=> D-erythro-3-Methylmalate + NAD+ (R00994, EC 1.1.1.85). Catalysed by 3-isopropylmalate dehydrogenase: leuB.

Thiamine biosynthesis, archaea, AIR (+ NAD+) => TMP/TPP (module M00896, partly present)
(1) Glycine + NAD+ <=> ADP-5-ethyl-4-methylthiazole-2-carboxylate. Reaction R12026. No gene is listed for this step.
(2) ADP-5-ethyl-4-methylthiazole-2-carboxylate <=> 2-(2-Carboxy-4-methylthiazol-5-yl)ethyl phosphate. Reaction R10711. No gene is listed for this step.
(3) New starting compound: Aminoimidazole ribotide <=> 4-Amino-2-methyl-5-(phosphooxymethyl)pyrimidine. Reaction R03472. No gene is listed for this step.
(4) 4-Amino-2-methyl-5-(phosphooxymethyl)pyrimidine <=> 4-Amino-5-hydroxymethyl-2-methylpyrimidine diphosphate. Reaction R04509 (thiD), as in step 3 of module M00899.
(5) 4-Amino-5-hydroxymethyl-2-methylpyrimidine diphosphate + 2-(2-Carboxy-4-methylthiazol-5-yl)ethyl phosphate <=> Thiamin monophosphate. 4-Amino-5-hydroxymethyl-2-methylpyrimidine diphosphate + 2-(2-Carboxy-4-methylthiazol-5-yl)ethyl phosphate <=> Thiamin monophosphate + Diphosphate + CO2 (R10712, EC 2.5.1.3). Catalysed by thiamine-phosphate pyrophosphorylase: thiE.
(6) Thiamin monophosphate <=> Thiamin diphosphate. ATP + Thiamin monophosphate <=> ADP + Thiamin diphosphate (R00617, EC 2.7.4.16). Catalysed by thiamine-monophosphate kinase: thiL (KI430_12655).

Serine biosynthesis, glycerate-3P => serine (module M00020, partly present)
(1) 3-Phospho-D-glycerate <=> 3-Phosphonooxypyruvate. 3-Phospho-D-glycerate + NAD+ <=> 3-Phosphonooxypyruvate + NADH + H+ (R01513, EC 1.1.1.95). Catalysed by D-3-phosphoglycerate dehydrogenase / 2-oxoglutarate reductase: KI430_03755, KI430_06805, KI430_10790.
(2) 3-Phosphonooxypyruvate <=> O-Phospho-L-serine. O-Phospho-L-serine + 2-Oxoglutarate <=> 3-Phosphonooxypyruvate + L-Glutamate (R04173, EC 2.6.1.52). Catalysed by phosphoserine aminotransferase: serC (KI430_03750).
(3) O-Phospho-L-serine <=> L-Serine. Reaction R00582. No gene is listed for this step.

Propanoyl-CoA metabolism, propanoyl-CoA => succinyl-CoA (module M00741, partly present)
(1) Propanoyl-CoA <=> (S)-Methylmalonyl-CoA. Reaction R01859. No gene is listed for this step.
(2) (S)-Methylmalonyl-CoA <=> (R)-Methylmalonyl-CoA. (R)-Methylmalonyl-CoA <=> (S)-Methylmalonyl-CoA (R02765, EC 5.1.99.1). Catalysed by methylmalonyl-CoA/ethylmalonyl-CoA epimerase: mce (KI430_03275).
(3) (R)-Methylmalonyl-CoA <=> Succinyl-CoA (R00833, EC 5.4.99.2). Catalysed by methylmalonyl-CoA mutase: KI430_03920, scpA (KI430_13320).

Glycogen degradation, glycogen => glucose-6P (module M00855, partly present)
(1) Starch <=> D-Glucose 1-phosphate. Starch + Orthophosphate <=> Amylose + D-Glucose 1-phosphate (R02111, EC 2.4.1.1). Catalysed by glycogen phosphorylase: glgP (KI430_17295); 4-alpha-glucanotransferase: KI430_09315.
(2) D-Glucose 1-phosphate <=> D-Glucose 6-phosphate (R08639, EC 5.4.2.2). Catalysed by phosphoglucomutase: KI430_04755.

Guanine ribonucleotide degradation, GMP => Urate (module M00959, partly present)
(1) GMP <=> Guanosine. GMP + H2O <=> Guanosine + Orthophosphate (R01227, EC 3.1.3.5). Catalysed by 5'-nucleotidase: KI430_15315; 5'/3'-nucleotidase: surE (KI430_13335).
(2) Guanosine <=> Guanine. Guanosine + Orthophosphate <=> Guanine + alpha-D-Ribose 1-phosphate (R02147, EC 2.4.2.1). Catalysed by purine-nucleoside phosphorylase: KI430_10130; purine-nucleoside phosphorylase: deoD (KI430_10525).
(3) Guanine <=> Xanthine. Reaction R01676. No gene is listed for this step.
(4) Xanthine <=> Urate. Reaction R02103 or R02107. No gene is listed for this step.

UDP-MurNAc biosynthesis, anhMurNAc => UDP-MurNAc (module M00996, partly present)
(1) 1,6-Anhydro-N-acetyl-beta-muramate <=> N-Acetylmuramic acid 6-phosphate. ATP + 1,6-Anhydro-N-acetyl-beta-muramate + H2O <=> ADP + N-Acetylmuramic acid 6-phosphate (R12755, EC 2.7.1.170). Catalysed by anhydro-N-acetylmuramic acid kinase: KI430_08685.
(2) N-Acetylmuramic acid 6-phosphate <=> N-Acetylmuramate. Reaction R11785. No gene is listed for this step.
(3) N-Acetylmuramate <=> N-Acetylmuramic acid alpha-1-phosphate. Reaction R11024. No gene is listed for this step.
(4) N-Acetylmuramic acid alpha-1-phosphate <=> UDP-N-acetylmuramate. N-Acetylmuramic acid alpha-1-phosphate + UTP <=> UDP-N-acetylmuramate + Diphosphate (R11025, EC 2.7.7.99). Catalysed by N-acetyl-alpha-D-muramate 1-phosphate uridylyltransferase: KI430_10975.

Zeaxanthin biosynthesis, lycopene => beta-carotene => zeaxanthin (module M01045, partly present)
(1) Lycopene <=> gamma-Carotene. Reaction R05341. No gene is listed for this step.
(2) gamma-Carotene <=> beta-Carotene. Reaction R03824. No gene is listed for this step.
(3) beta-Carotene => beta-Cryptoxanthin. beta-Carotene + 2 Reduced ferredoxin + H+ + Oxygen <=> beta-Cryptoxanthin + 2 Oxidized ferredoxin + H2O (R07558, EC 1.14.15.24). Catalysed by beta-carotene 3-hydroxylase: KI430_02985.
(4) beta-Cryptoxanthin => Zeaxanthin. beta-Cryptoxanthin + 2 Reduced ferredoxin + H+ + Oxygen <=> Zeaxanthin + 2 Oxidized ferredoxin + H2O (R07559, EC 1.14.15.24). Catalysed by beta-carotene 3-hydroxylase: KI430_02985.

Further reactions
(S)-3-Hydroxyhexadecanoyl-CoA <=> 3-Oxopalmitoyl-CoA. (S)-3-Hydroxyhexadecanoyl-CoA + NAD+ <=> 3-Oxopalmitoyl-CoA + NADH + H+ (R04737, EC 1.1.1.35). Catalysed by 3-hydroxyacyl-CoA dehydrogenase: KI430_03985.
3-Oxopalmitoyl-CoA <=> Tetradecanoyl-CoA + Acetyl-CoA. Tetradecanoyl-CoA + Acetyl-CoA <=> CoA + 3-Oxopalmitoyl-CoA (R03991, EC 2.3.1.16). Catalysed by acetyl-CoA acyltransferase: KI430_03990.
(S)-3-Hydroxytetradecanoyl-CoA <=> 3-Oxotetradecanoyl-CoA. (S)-3-Hydroxytetradecanoyl-CoA + NAD+ <=> 3-Oxotetradecanoyl-CoA + NADH (R04739, EC 1.1.1.35). Catalysed by 3-hydroxyacyl-CoA dehydrogenase: KI430_03985.
3-Oxotetradecanoyl-CoA <=> Lauroyl-CoA + Acetyl-CoA. Lauroyl-CoA + Acetyl-CoA <=> CoA + 3-Oxotetradecanoyl-CoA (R03858, EC 2.3.1.16). Catalysed by acetyl-CoA acyltransferase: KI430_03990.
(S)-3-Hydroxydodecanoyl-CoA <=> 3-Oxododecanoyl-CoA. (S)-3-Hydroxydodecanoyl-CoA + NAD+ <=> 3-Oxododecanoyl-CoA + NADH + H+ (R04741, EC 1.1.1.35). Catalysed by 3-hydroxyacyl-CoA dehydrogenase: KI430_03985.
3-Oxododecanoyl-CoA <=> Decanoyl-CoA + Acetyl-CoA. Decanoyl-CoA + Acetyl-CoA <=> CoA + 3-Oxododecanoyl-CoA (R04742, EC 2.3.1.16). Catalysed by acetyl-CoA acyltransferase: KI430_03990.
(S)-Hydroxydecanoyl-CoA <=> 3-Oxodecanoyl-CoA. (S)-Hydroxydecanoyl-CoA + NAD+ <=> 3-Oxodecanoyl-CoA + NADH + H+ (R04743, EC 1.1.1.35). Catalysed by 3-hydroxyacyl-CoA dehydrogenase: KI430_03985.
3-Oxodecanoyl-CoA <=> Octanoyl-CoA + Acetyl-CoA. Octanoyl-CoA + Acetyl-CoA <=> CoA + 3-Oxodecanoyl-CoA (R03778, EC 2.3.1.16). Catalysed by acetyl-CoA acyltransferase: KI430_03990.
(S)-3-Hydroxyoctanoyl-CoA <=> 3-Oxooctanoyl-CoA. (S)-3-Hydroxyoctanoyl-CoA + NAD+ <=> 3-Oxooctanoyl-CoA + NADH + H+ (R04745, EC 1.1.1.35). Catalysed by 3-hydroxyacyl-CoA dehydrogenase: KI430_03985.
3-Oxooctanoyl-CoA <=> Hexanoyl-CoA + Acetyl-CoA. Hexanoyl-CoA + Acetyl-CoA <=> CoA + 3-Oxooctanoyl-CoA (R04747, EC 2.3.1.16). Catalysed by acetyl-CoA acyltransferase: KI430_03990.
(S)-Hydroxyhexanoyl-CoA <=> 3-Oxohexanoyl-CoA. (S)-Hydroxyhexanoyl-CoA + NAD+ <=> 3-Oxohexanoyl-CoA + NADH + H+ (R04748, EC 1.1.1.35). Catalysed by 3-hydroxyacyl-CoA dehydrogenase: KI430_03985.
3-Oxohexanoyl-CoA <=> Butanoyl-CoA + Acetyl-CoA. Acetyl-CoA + Butanoyl-CoA <=> CoA + 3-Oxohexanoyl-CoA (R01177, EC 2.3.1.16, 2.3.1.9). Catalysed by acetyl-CoA C-acetyltransferase: KI430_06535; acetyl-CoA acyltransferase: KI430_03990.
Crotonoyl-CoA <=> (S)-3-Hydroxybutanoyl-CoA. (S)-3-Hydroxybutanoyl-CoA <=> Crotonoyl-CoA + H2O (R03026, EC 4.2.1.150). Catalysed by short-chain-enoyl-CoA hydratase: KI430_11630.
(S)-3-Hydroxybutanoyl-CoA <=> Acetoacetyl-CoA. (S)-3-Hydroxybutanoyl-CoA + NAD+ <=> Acetoacetyl-CoA + NADH + H+ (R01975, EC 1.1.1.35). Catalysed by 3-hydroxyacyl-CoA dehydrogenase: KI430_03985.
3-Oxo-OPC8-CoA <=> OPC6-CoA. OPC6-CoA + Acetyl-CoA <=> CoA + 3-Oxo-OPC8-CoA (R07891, EC 2.3.1.16). Catalysed by acetyl-CoA acyltransferase: KI430_03990.
3-Oxo-OPC6-CoA <=> OPC4-CoA. OPC4-CoA + Acetyl-CoA <=> CoA + 3-Oxo-OPC6-CoA (R07895, EC 2.3.1.16). Catalysed by acetyl-CoA acyltransferase: KI430_03990.
3-Oxo-OPC4-CoA <=> (+)-7-Isojasmonic acid CoA. (+)-7-Isojasmonic acid CoA + Acetyl-CoA <=> CoA + 3-Oxo-OPC4-CoA (R07899, EC 2.3.1.16). Catalysed by acetyl-CoA acyltransferase: KI430_03990.
(2S)-Ethylmalonyl-CoA <=> (2R)-Ethylmalonyl-CoA (R09979, EC 5.1.99.1). Catalysed by methylmalonyl-CoA/ethylmalonyl-CoA epimerase: mce.
2-Oxoglutarate <=> L-Glutamate. L-Glutamate + NADP+ + H2O <=> 2-Oxoglutarate + Ammonia + NADPH + H+ (R00248, EC 1.4.1.13, 1.4.1.4). Catalysed by glutamate dehydrogenase (NADP+): gdhA (KI430_12335); glutamate synthase (NADPH) large chain: gltB (KI430_07430); glutamate synthase (NADPH) small chain: KI430_07425.
D-Erythrose 4-phosphate + Glycerone phosphate <=> Sedoheptulose 1,7-bisphosphate. Sedoheptulose 1,7-bisphosphate <=> Glycerone phosphate + D-Erythrose 4-phosphate (R01829, EC 4.1.2.13). Catalysed by fructose-bisphosphate aldolase, class II: fbaA.
5'-Methylthioadenosine <=> 5-Methylthio-D-ribose. 5'-Methylthioadenosine + H2O <=> Adenine + 5-Methylthio-D-ribose (R01401, EC 3.2.2.9). Catalysed by adenosylhomocysteine nucleosidase: KI430_12860.
5-Oxopentanoate <=> Glutarate. 5-Oxopentanoate + NAD+ + H2O <=> Glutarate + NADH + H+ (R02401, EC 1.2.1.20). Catalysed by succinate-semialdehyde dehydrogenase / glutarate-semialdehyde dehydrogenase: KI430_16840.
Glutaryl-CoA <=> Crotonoyl-CoA. Glutaryl-CoA + Electron-transferring flavoprotein <=> Crotonoyl-CoA + Reduced electron-transferring flavoprotein + CO2 (R02488, EC 1.3.8.6). Catalysed by glutaryl-CoA dehydrogenase: KI430_03415, KI430_13110.
L-2-Aminoadipate 6-semialdehyde <=> L-2-Aminoadipate (R13037). Catalysed by L-aminoadipate-semialdehyde dehydrogenase: KI430_07940.
Hydroxypyruvate <=> D-Glycerate. D-Glycerate + NAD+ <=> Hydroxypyruvate + NADH + H+ (R01388, EC 1.1.1.26). Catalysed by glyoxylate reductase: KI430_06730.
2-Phosphoglycolate <=> Glycolate. 2-Phosphoglycolate + H2O <=> Glycolate + Orthophosphate (R01334, EC 3.1.3.18). Catalysed by phosphoglycolate phosphatase: KI430_11680.
Uridine <=> alpha-D-Ribose 1-phosphate. Uridine + Orthophosphate <=> Uracil + alpha-D-Ribose 1-phosphate (R01876, EC 2.4.2.3). Catalysed by uridine phosphorylase: KI430_07700.
2-Methoxy-6-all-trans-polyprenyl-1,4-benzoquinol <=> 5-Methoxy-2-methyl-3-(all-trans-polyprenyl)benzene-1,4-diol. S-Adenosyl-L-methionine + 2-Methoxy-6-all-trans-polyprenyl-1,4-benzoquinol <=> S-Adenosyl-L-homocysteine + 5-Methoxy-2-methyl-3-(all-trans-polyprenyl)benzene-1,4-diol (R09737, EC 2.1.1.201). Catalysed by demethylmenaquinone methyltransferase / 2-methoxy-6-polyprenyl-1,4-benzoquinol methylase: ubiE.
beta-D-Glucuronoside <=> D-Glucuronate. H2O + beta-D-Glucuronoside <=> D-Glucuronate + Alcohol (R01478, EC 3.2.1.31). Catalysed by beta-glucuronidase: KI430_01075.
D-Xylulose <=> D-Xylulose 5-phosphate. ATP + D-Xylulose <=> ADP + D-Xylulose 5-phosphate (R01639, EC 2.7.1.17). Catalysed by xylulokinase: KI430_00120.
Cob(II)yrinate a,c diamide <=> Adenosyl cobyrinate a,c diamide. 2 ATP + 2 Cob(II)yrinate a,c diamide + [Reduced NADPH---hemoprotein reductase] <=> 2 Triphosphate + 2 Adenosyl cobyrinate a,c diamide + [Oxidized NADPH---hemoprotein reductase] (R12184, EC 2.5.1.17). Catalysed by cob(I)alamin adenosyltransferase: KI430_15450.
2-Hydroxy-6-ketononatrienedioate <=> 2-Hydroxy-2,4-pentadienoate. 2-Hydroxy-6-ketononatrienedioate + H2O <=> 2-Hydroxy-2,4-pentadienoate + Fumarate (R06789, EC 3.7.1.14). Catalysed by 2-hydroxy-6-oxonona-2,4-dienedioate hydrolase: KI430_13450.
(GlcA)2 (GlcNAc)1 (S)1 <=> (GlcA)1 (GlcNAc)1 (S)1. G13040 + H2O <=> G09660 + D-Glucuronate (R07818, EC 3.2.1.31). Catalysed by beta-glucuronidase: KI430_01075.
3,4-Dihydroxy-L-phenylalanine <=> 4,5-seco-Dopa. 3,4-Dihydroxy-L-phenylalanine + Oxygen <=> 4,5-seco-Dopa (R08836, EC 1.13.11.-). Catalysed by 4,5-DOPA dioxygenase extradiol: ygiD (KI430_10260).
Coproporphyrin III <=> Fe-coproporphyrin III. Fe-coproporphyrin III + 2 H+ <=> Coproporphyrin III + Fe2+ (R11329, EC 4.99.1.9). Catalysed by protoporphyrin/coproporphyrin ferrochelatase: hemH.
(Z)-But-2-ene-1,2,3-tricarboxylate <=> (2S,3R)-3-Hydroxybutane-1,2,3-tricarboxylate. (2S,3R)-3-Hydroxybutane-1,2,3-tricarboxylate <=> (Z)-But-2-ene-1,2,3-tricarboxylate + H2O (R04425, EC 4.2.1.99). Catalysed by aconitate hydratase 2 / 2-methylisocitrate dehydratase: KI430_10825; aconitate hydratase A / 2-methylisocitrate dehydratase: KI430_10830.
L-Leucine <=> 4-Methyl-2-oxopentanoate. L-Leucine + 2-Oxoglutarate <=> 4-Methyl-2-oxopentanoate + L-Glutamate (R01090, EC 2.6.1.42). Catalysed by branched-chain amino acid aminotransferase: KI430_03785, ilvE.
4-Methyl-2-oxopentanoate + Thiamin diphosphate <=> 3-Methyl-1-hydroxybutyl-ThPP + CO2 (R07601, EC 1.2.4.4). Catalysed by 2-oxoisovalerate dehydrogenase E1 component: KI430_14645.
3-Methyl-1-hydroxybutyl-ThPP + Enzyme N6-(lipoyl)lysine <=> [Dihydrolipoyllysine-residue (2-methylpropanoyl)transferase] S-(3-methylbutanoyl)dihydrolipoyllysine + Thiamin diphosphate (R07602, EC 1.2.4.4). Catalysed by 2-oxoisovalerate dehydrogenase E1 component: KI430_14645.
3-Methylcrotonyl-CoA <=> 3-Methylglutaconyl-CoA. ATP + 3-Methylcrotonyl-CoA + HCO3- <=> ADP + Orthophosphate + 3-Methylglutaconyl-CoA (R04138, EC 6.4.1.4). Catalysed by 3-methylcrotonyl-CoA carboxylase beta subunit: KI430_15525.
(S)-3-Hydroxy-3-methylglutaryl-CoA <=> Acetoacetate. (S)-3-Hydroxy-3-methylglutaryl-CoA <=> Acetyl-CoA + Acetoacetate (R01360, EC 4.1.3.4). Catalysed by hydroxymethylglutaryl-CoA lyase: KI430_14100.
Anthraniloyl-CoA <=> 2-Methylquinolin-4-ol. Anthraniloyl-CoA + 2 Malonyl-CoA <=> 2-Methylquinolin-4-ol + 3 CO2 + 3 CoA (R12049, EC 2.3.1.-). Catalysed by acyl carrier protein: KI430_09345, KI430_10860, KI430_11375, KI430_11435.
Indoleglycerol phosphate <=> Indole. Indoleglycerol phosphate <=> Indole + D-Glyceraldehyde 3-phosphate (R02340, EC 4.2.1.20). Catalysed by tryptophan synthase alpha chain: KI430_04105; tryptophan synthase beta chain: trpB.
Acetate <=> Acetyl-CoA. ATP + Acetate + CoA <=> AMP + Diphosphate + Acetyl-CoA (R00235, EC 6.2.1.1). Catalysed by acetyl-CoA synthetase: acs (KI430_17720).
L-Gulonate <=> L-Gulono-1,4-lactone. L-Gulono-1,4-lactone + H2O <=> L-Gulonate (R02933, EC 3.1.1.17). Catalysed by gluconolactonase: KI430_07055.
5,10-Methylenetetrahydrofolate <=> 5-Methyltetrahydrofolate. 5-Methyltetrahydrofolate + NAD+ <=> 5,10-Methylenetetrahydrofolate + NADH + H+ (R07168, EC 1.5.1.54). Catalysed by methylenetetrahydrofolate reductase (NADH): metF (KI430_11695).
2-Oxo-3-hydroxy-4-phosphobutanoate <=> O-Phospho-4-hydroxy-L-threonine. O-Phospho-4-hydroxy-L-threonine + 2-Oxoglutarate <=> 2-Oxo-3-hydroxy-4-phosphobutanoate + L-Glutamate (R05085, EC 2.6.1.52). Catalysed by phosphoserine aminotransferase: serC.
3-Amino-2-oxopropyl phosphate <=> Pyridoxine phosphate. 3-Amino-2-oxopropyl phosphate + 1-Deoxy-D-xylulose 5-phosphate <=> Pyridoxine phosphate + Orthophosphate + 2 H2O (R05838, EC 2.6.99.2). Catalysed by pyridoxine 5-phosphate synthase: KI430_05450.
Pyridoxine phosphate <=> Pyridoxal phosphate. Pyridoxine phosphate + Oxygen <=> Hydrogen peroxide + Pyridoxal phosphate (R00278, EC 1.4.3.5). Catalysed by pyridoxamine 5'-phosphate oxidase: pdxH (KI430_16060).
D-Glyceraldehyde 3-phosphate <=> 3-Phospho-D-glycerate. D-Glyceraldehyde 3-phosphate + NADP+ + H2O <=> 3-Phospho-D-glycerate + NADPH + H+ (R01058, EC 1.2.1.9). Catalysed by glyceraldehyde-3-phosphate dehydrogenase (NADP+): KI430_06780.
IMP <=> Inosine. IMP + H2O <=> Inosine + Orthophosphate (R01126, EC 3.1.3.5). Catalysed by 5'-nucleotidase: KI430_15315; 5'/3'-nucleotidase: surE.
AMP <=> Adenosine. AMP + H2O <=> Adenosine + Orthophosphate (R00183, EC 3.1.3.5). Catalysed by 5'-nucleotidase: KI430_15315; 5'/3'-nucleotidase: surE.
Inosine <=> Hypoxanthine. Inosine + Orthophosphate <=> Hypoxanthine + alpha-D-Ribose 1-phosphate (R01863, EC 2.4.2.1). Catalysed by purine-nucleoside phosphorylase: KI430_10130; purine-nucleoside phosphorylase: deoD.
Thiamin monophosphate <=> Thiamine. Thiamin monophosphate + H2O <=> Thiamine + Orthophosphate (R02135, EC 3.1.3.100). Catalysed by ribosome biogenesis GTPase / thiamine phosphate phosphatase: rsgA (KI430_01630).
Thiamine <=> Thiamin diphosphate. ATP + Thiamine <=> AMP + Thiamin diphosphate (R00619, EC 2.7.6.2). Catalysed by thiamine pyrophosphokinase: KI430_15455.
2-trans,6-trans-Farnesal <=> Farnesoic acid. 2-trans,6-trans-Farnesal + NAD+ + H2O <=> Farnesoic acid + NADH + H+ (R08146, EC 1.2.1.3). Catalysed by aldehyde dehydrogenase (NAD+): KI430_02355.
Carbamoyl phosphate <=> N-Carbamoyl-L-aspartate. Carbamoyl phosphate + L-Aspartate <=> Orthophosphate + N-Carbamoyl-L-aspartate (R01397, EC 2.1.3.2). Catalysed by aspartate carbamoyltransferase catalytic subunit: KI430_17770.
N-Carbamoyl-L-aspartate <=> (S)-Dihydroorotate. (S)-Dihydroorotate + H2O <=> N-Carbamoyl-L-aspartate (R01993, EC 3.5.2.3). Catalysed by dihydroorotase: KI430_15820.
(S)-Dihydroorotate <=> Orotate. (S)-Dihydroorotate + Quinone <=> Orotate + Hydroquinone (R01868, EC 1.3.5.2). Catalysed by dihydroorotate dehydrogenase: KI430_13070.
Orotate + 5-Phospho-alpha-D-ribose 1-diphosphate <=> Orotidine 5'-phosphate. Orotidine 5'-phosphate + Diphosphate <=> Orotate + 5-Phospho-alpha-D-ribose 1-diphosphate (R01870, EC 2.4.2.10). Catalysed by uridine monophosphate synthetase: KI430_08090.
Orotidine 5'-phosphate <=> UMP. Orotidine 5'-phosphate <=> UMP + CO2 (R00965, EC 4.1.1.23). Catalysed by uridine monophosphate synthetase: KI430_08090.
L-Threonine <=> 2-Oxobutanoate. L-Threonine <=> 2-Oxobutanoate + Ammonia (R00996, EC 4.3.1.19). Catalysed by threonine dehydratase: ilvA (KI430_07490).
S-Adenosyl-L-homocysteine <=> S-Ribosyl-L-homocysteine. S-Adenosyl-L-homocysteine + H2O <=> S-Ribosyl-L-homocysteine + Adenine (R00194, EC 3.2.2.9). Catalysed by adenosylhomocysteine nucleosidase: KI430_12860.
7,8-Dihydroneopterin 3'-triphosphate <=> 6-Pyruvoyltetrahydropterin. 7,8-Dihydroneopterin 3'-triphosphate <=> 6-Pyruvoyltetrahydropterin + Triphosphate (R04286, EC 4.2.3.12). Catalysed by 6-pyruvoyltetrahydropterin/6-carboxytetrahydropterin synthase: KI430_17570.
L-Serine <=> O-Acetyl-L-serine. L-Serine + Acetyl-CoA <=> O-Acetyl-L-serine + CoA (R00586, EC 2.3.1.30). Catalysed by serine O-acetyltransferase: KI430_12125.
(2R)-3-Sulfolactate <=> 3-Sulfopyruvate. (2R)-3-Sulfolactate + NAD+ <=> 3-Sulfopyruvate + NADH + H+ (R07136, EC 1.1.1.37). Catalysed by malate dehydrogenase: KI430_07330.
N-Acetylornithine <=> L-Ornithine. N-Acetylornithine + H2O <=> Acetate + L-Ornithine (R00669, EC 3.5.1.16). Catalysed by acetylornithine deacetylase: KI430_17755.
L-Ribulose 5-phosphate <=> D-Xylulose 5-phosphate (R05850, EC 5.1.3.4). Catalysed by L-ribulose-5-phosphate 4-epimerase: KI430_00250.
4'-Dephosphorylated 1-PEtN-KDO-lipid A <=> H. pylori KDO-lipid A. 4'-Dephosphorylated 1-PEtN-KDO-lipid A + H2O <=> H. pylori KDO-lipid A + (R)-3-(Tetradecanoyloxy)hexadecanoic acid (R12204, EC 3.1.1.-). Catalysed by lipid A 3-O-deacylase: KI430_17710.
L-Serine <=> Pyruvate. L-Serine <=> Pyruvate + Ammonia (R00220, EC 4.3.1.17, 4.3.1.19). Catalysed by L-serine dehydratase: KI430_08480; threonine dehydratase: ilvA.
3-Aminopropanal <=> beta-Alanine. 3-Aminopropanal + NAD+ + H2O <=> beta-Alanine + NADH + H+ (R00904, EC 1.2.1.3). Catalysed by aldehyde dehydrogenase (NAD+): KI430_02355.
L-Glutamate + L-Cysteine <=> gamma-L-Glutamyl-L-cysteine. ATP + L-Glutamate + L-Cysteine <=> ADP + Orthophosphate + gamma-L-Glutamyl-L-cysteine (R00894, EC 6.3.2.2). Catalysed by glutamate---cysteine ligase / carboxylate-amine ligase: KI430_17960.
L-Histidine <=> Hercynine. L-Histidine + 3 S-Adenosyl-L-methionine + H+ <=> Hercynine + 3 S-Adenosyl-L-homocysteine (R01169, EC 2.1.1.44). Catalysed by L-histidine Nalpha-methyltransferase: egtD (KI430_05220).
UDP-2-acetamido-2-deoxy-alpha-D-ribo-hex-3-uluronate <=> UDP-2-acetamido-3-amino-2,3-dideoxy-alpha-D-glucuronate. UDP-2-acetamido-2-deoxy-alpha-D-ribo-hex-3-uluronate + L-Glutamate <=> UDP-2-acetamido-3-amino-2,3-dideoxy-alpha-D-glucuronate + 2-Oxoglutarate (R10141, EC 2.6.1.98). Catalysed by UDP-2-acetamido-2-deoxy-ribo-hexuluronate aminotransferase: KI430_05510.
Decaprenol phosphate + UDP-N-acetyl-D-glucosamine <=> GlcNAc-pyrophosphoryldecaprenol. UDP-N-acetyl-D-glucosamine + Decaprenol phosphate <=> UMP + GlcNAc-pyrophosphoryldecaprenol (R12075, EC 2.7.8.35). Catalysed by UDP-GlcNAc:undecaprenyl-phosphate/decaprenyl-phosphate GlcNAc-1-phosphate transferase: KI430_11240.
L-Arginine <=> Agmatine. L-Arginine <=> Agmatine + CO2 (R00566, EC 4.1.1.19). Catalysed by arginine decarboxylase: KI430_15465.
N4-Acetylaminobutanal <=> 4-Acetamidobutanoate. N4-Acetylaminobutanal + NAD+ + H2O <=> 4-Acetamidobutanoate + NADH + H+ (R05050, EC 1.2.1.3). Catalysed by aldehyde dehydrogenase (NAD+): KI430_02355.
(S)-Malate <=> Pyruvate + CO2. (S)-Malate + NADP+ <=> Pyruvate + CO2 + NADPH + H+ (R00216, EC 1.1.1.40). Catalysed by malate dehydrogenase (oxaloacetate-decarboxylating)(NADP+): KI430_10005.
Sulfate <=> Adenylyl sulfate. ATP + Sulfate <=> Diphosphate + Adenylyl sulfate (R00529, EC 2.7.7.4). Catalysed by sulfate adenylyltransferase subunit 1: KI430_16555; sulfate adenylyltransferase subunit 2: cysD (KI430_16550).
3'-Phosphoadenylyl sulfate <=> Sulfite. Thioredoxin + 3'-Phosphoadenylyl sulfate <=> Thioredoxin disulfide + Sulfite + Adenosine 3',5'-bisphosphate (R02021, EC 1.8.4.8). Catalysed by phosphoadenosine phosphosulfate reductase: KI430_16545.
1-Acyl-sn-glycerol 3-phosphate <=> Phosphatidate. Phosphatidate + CoA <=> 1-Acyl-sn-glycerol 3-phosphate + Acyl-CoA (R02241, EC 2.3.1.51). Catalysed by 1-acyl-sn-glycerol-3-phosphate acyltransferase: KI430_10025.
2,5-Dioxopentanoate <=> 2-Oxoglutarate. 2,5-Dioxopentanoate + NADP+ + H2O <=> 2-Oxoglutarate + NADPH + H+ (R00264, EC 1.2.1.3). Catalysed by aldehyde dehydrogenase (NAD+): KI430_02355.
alpha-Carotene <=> Zeinoxanthin. alpha-Carotene + 2 Reduced ferredoxin + H+ + Oxygen <=> Zeinoxanthin + 2 Oxidized ferredoxin + H2O (R07530, EC 1.14.15.24). Catalysed by beta-carotene 3-hydroxylase: KI430_02985.
Canthaxanthin <=> Phoenicoxanthin. Canthaxanthin + 2 Reduced ferredoxin + H+ + Oxygen <=> Phoenicoxanthin + 2 Oxidized ferredoxin + H2O (R07568, EC 1.14.15.24). Catalysed by beta-carotene 3-hydroxylase: KI430_02985.
Phoenicoxanthin <=> Astaxanthin. Phoenicoxanthin + 2 Reduced ferredoxin + H+ + Oxygen <=> Astaxanthin + 2 Oxidized ferredoxin + H2O (R07572, EC 1.14.15.24). Catalysed by beta-carotene 3-hydroxylase: KI430_02985.
Prephenate <=> 3-(4-Hydroxyphenyl)pyruvate. Prephenate + NAD+ <=> 3-(4-Hydroxyphenyl)pyruvate + CO2 + NADH + H+ (R01728, EC 1.3.1.12). Catalysed by prephenate dehydrogenase: KI430_00690.
Succinate semialdehyde <=> Succinate. Succinate semialdehyde + NAD+ + H2O <=> Succinate + NADH + H+ (R00713, EC 1.2.1.16). Catalysed by succinate-semialdehyde dehydrogenase / glutarate-semialdehyde dehydrogenase: KI430_16840.
Succinate semialdehyde <=> Succinate. Succinate semialdehyde + NADP+ + H2O <=> Succinate + NADPH + H+ (R00714, EC 1.2.1.16, 1.2.1.79). Catalysed by succinate-semialdehyde dehydrogenase / glutarate-semialdehyde dehydrogenase: KI430_16840.
alpha-D-Glucose 6-phosphate <=> D-Glucose 1-phosphate. D-Glucose 1-phosphate <=> alpha-D-Glucose 6-phosphate (R00959, EC 5.4.2.2). Catalysed by phosphoglucomutase: KI430_04755.
Pectin <=> Pectate. Pectin + n H2O <=> n Methanol + Pectate (R02362, EC 3.1.1.11). Catalysed by pectinesterase: KI430_01275, KI430_01305.
L-Arogenate <=> L-Phenylalanine. L-Arogenate <=> L-Phenylalanine + H2O + CO2 (R00691, EC 4.2.1.51). Catalysed by prephenate dehydratase: pheA.
L-Glutamate 5-semialdehyde <=> L-Glutamate. L-Glutamate 5-semialdehyde + NADP+ + H2O <=> L-Glutamate + NADPH + H+ (R13148, EC 1.2.1.88). Catalysed by 1-pyrroline-5-carboxylate dehydrogenase: pruA (KI430_04355).
Hexadecanoic acid <=> Palmitoyl-CoA. ATP + Hexadecanoic acid + CoA <=> AMP + Palmitoyl-CoA + Diphosphate (R01280, EC 6.2.1.3). Catalysed by long-chain-fatty-acid---CoA ligase: KI430_05420, KI430_06235.
Ubiquinone + NADH + H+ => Ubiquinol + NAD+. Ubiquinone + NADH + H+ + 4 H+ <=> Ubiquinol + NAD+ + 4 H+ (R11945, EC 7.1.1.2). Catalysed by NADH-quinone oxidoreductase subunit A: KI430_08195; NADH-quinone oxidoreductase subunit B: KI430_08200; NADH-quinone oxidoreductase subunit C: KI430_08205; NADH-quinone oxidoreductase subunit D: KI430_08210; NADH-quinone oxidoreductase subunit E: KI430_08215; NADH-quinone oxidoreductase subunit F: nuoF (KI430_08220); NADH-quinone oxidoreductase subunit G: KI430_08230; NADH-quinone oxidoreductase subunit H: nuoH (KI430_08235); NADH-quinone oxidoreductase subunit I: KI430_08240; NADH-quinone oxidoreductase subunit J: KI430_08245; NADH-quinone oxidoreductase subunit K: nuoK (KI430_08250); NADH-quinone oxidoreductase subunit L: nuoL (KI430_08255); NADH-quinone oxidoreductase subunit M: KI430_08260.
D-Ribose 5-phosphate <=> 5-Phospho-alpha-D-ribose 1-diphosphate. ATP + D-Ribose 5-phosphate <=> AMP + 5-Phospho-alpha-D-ribose 1-diphosphate (R01049, EC 2.7.6.1). Catalysed by ribose-phosphate pyrophosphokinase: KI430_13785.
2-Oxoadipate <=> Glutaryl-CoA. 2-Oxoadipate + CoA + NAD+ <=> Glutaryl-CoA + CO2 + NADH + H+ (R01933, EC 1.2.1.-). Catalysed by dihydrolipoyl dehydrogenase: lpdA; 2-oxoglutarate dehydrogenase E2 component (dihydrolipoamide succinyltransferase): odhB, KI430_06575.
Malonyl-[acyl-carrier protein] + Hexadecanoyl-[acp] <=> 3-Oxostearoyl-[acp]. Hexadecanoyl-[acp] + Malonyl-[acyl-carrier protein] <=> 3-Oxostearoyl-[acp] + Acyl-carrier protein + CO2 (R07762, EC 2.3.1.179, 2.3.1.41). Catalysed by 3-oxoacyl-[acyl-carrier-protein] synthase I: KI430_11440; 3-oxoacyl-[acyl-carrier-protein] synthase II: fabF, KI430_11380.
3-Oxostearoyl-[acp] <=> (3R)-3-Hydroxyoctadecanoyl-[acyl-carrier protein]. 3-Oxostearoyl-[acp] + NADPH + H+ <=> (3R)-3-Hydroxyoctadecanoyl-[acyl-carrier protein] + NADP+ (R07763, EC 1.1.1.100). Catalysed by 3-oxoacyl-[acyl-carrier protein] reductase: KI430_10850, fabG.
(3R)-3-Hydroxyoctadecanoyl-[acyl-carrier protein] <=> (2E)-Octadecenoyl-[acp]. (3R)-3-Hydroxyoctadecanoyl-[acyl-carrier protein] <=> (2E)-Octadecenoyl-[acp] + H2O (R07764, EC 2.3.1.-, 4.2.1.-). Catalysed by 3-hydroxyacyl-[acyl-carrier-protein] dehydratase: KI430_11405.
(2E)-Octadecenoyl-[acp] <=> Octadecanoyl-[acyl-carrier protein]. (2E)-Octadecenoyl-[acp] + NADH + H+ <=> Octadecanoyl-[acyl-carrier protein] + NAD+ (R07765, EC 1.3.1.9). Catalysed by enoyl-[acyl-carrier protein] reductase I: KI430_16990; enoyl-[acyl-carrier protein] reductase II: KI430_17900.
Octanoic acid <=> [Lipoyl-carrier protein E2]-N6-octanoyl-L-lysine. ATP + Octanoic acid + Lipoyl-carrier protein E2 <=> [Lipoyl-carrier protein E2]-N6-octanoyl-L-lysine + AMP + Diphosphate (R12429, EC 6.3.1.20). Catalysed by lipoate---protein ligase: KI430_01205.
Retinol <=> Retinal. Retinol + NAD+ <=> Retinal + NADH + H+ (R02124, EC 1.1.1.1). Catalysed by alcohol dehydrogenase, propanol-preferring: adhP (KI430_16330).
Links beta-Carotene and Zeaxanthin. beta-Carotene + 4 Reduced ferredoxin + 2 H+ + 2 Oxygen <=> Zeaxanthin + 4 Oxidized ferredoxin + 2 H2O (R09747, EC 1.14.15.24). Catalysed by beta-carotene 3-hydroxylase: KI430_02985.
CoA <=> Acyl-carrier protein. CoA + Apo-[acyl-carrier protein] <=> Adenosine 3',5'-bisphosphate + Acyl-carrier protein (R01625, EC 2.7.8.-). Catalysed by 4'-phosphopantetheinyl transferase: KI430_08735.
Acyl-carrier protein <=> Pantetheine 4'-phosphate. Acyl-carrier protein + H2O <=> Pantetheine 4'-phosphate + Apo-[acyl-carrier protein] (R01623, EC 3.1.4.14). Catalysed by acyl carrier protein phosphodiesterase: KI430_08845.
Acetoacetyl-CoA <=> Acetoacetate. Succinyl-CoA + Acetoacetate <=> Succinate + Acetoacetyl-CoA (R00410, EC 2.8.3.5). Catalysed by 3-oxoacid CoA-transferase subunit A: KI430_06475; 3-oxoacid CoA-transferase subunit B: KI430_06460.
Acetoacetyl-CoA <=> (S)-3-Hydroxybutanoyl-CoA. (S)-3-Hydroxybutanoyl-CoA + NADP+ <=> Acetoacetyl-CoA + NADPH + H+ (R01976, EC 1.1.1.157). Catalysed by 3-hydroxybutyryl-CoA dehydrogenase: KI430_14680, KI430_16950.
Crotonoyl-CoA <=> Butanoyl-CoA. Butanoyl-CoA + NAD+ <=> Crotonoyl-CoA + NADH + H+ (R01171, EC 1.3.1.44). Catalysed by enoyl-[acyl-carrier protein] reductase / trans-2-enoyl-CoA reductase (NAD+): KI430_16230.
